SRR9219842.asm1 (Gibbons-Lab/2021_microbiome_course_data): Transport, Inner Membrane (part 2 of 3)
Organism: an organism or community that the file does not name
414 reactions and 350 genes.
The model file names no subsystems; reactions are grouped by the subsystem or pathway that their identifiers have in BiGG, VMH, KEGG or MetaCyc, so a group may be only a fragment of its pathway.

reaction | equation | compartment | EC | gene rule | PMID
GAM6Pt6_2pp: D-Glucosamine 6-phosphate transport via phosphate antiport (periplasm) | D-Glucosamine 6-phosphate [periplasm] + 2 Phosphate [cytosol] => D-Glucosamine 6-phosphate [cytosol] + 2 Phosphate [periplasm] | several | - | k141_605_8 | -
GLCNt2rpp: D-gluconate transport via proton symport, reversible (periplasm) | D-Gluconate [periplasm] + H+ [periplasm] => D-Gluconate [cytosol] + H+ [cytosol] | several | - | k141_1074_107 or k141_756_47 or k141_756_74 | -
GLCRt2rpp: D-glucarate transport via proton symport, reversible (periplasm) | D-Glucarate [periplasm] + H+ [periplasm] => D-Glucarate [cytosol] + H+ [cytosol] | several | - | k141_101_5 or k141_1201_131 or k141_402_159 or k141_605_34 | -
GLCURt2rpp: D-glucuronate transport via proton symport, reversible (periplasm) | D-Glucuronate [periplasm] + H+ [periplasm] => D-Glucuronate [cytosol] + H+ [cytosol] | several | - | k141_402_124 or k141_876_61 or (k141_1132_13 and k141_1132_15) | -
GLCabcpp: D-glucose transport via ABC system (periplasm) | ATP [cytosol] + D-Glucose [periplasm] + H2O [cytosol] => ADP [cytosol] + D-Glucose [cytosol] + H+ [cytosol] + Phosphate [cytosol] | several | 3.6.3.17 | (k141_756_33 and k141_756_34) or (k141_768_15 and k141_768_16 and k141_768_17) | -
GLCt2pp: D-glucose transport in via proton symport (periplasm) | D-Glucose [periplasm] + H+ [periplasm] => D-Glucose [cytosol] + H+ [cytosol] | several | - | k141_1132_28 or k141_819_107 | -
GLNabcpp: L-glutamine transport via ABC system (periplasm) | ATP [cytosol] + L-Glutamine [periplasm] + H2O [cytosol] => ADP [cytosol] + L-Glutamine [cytosol] + H+ [cytosol] + Phosphate [cytosol] | several | 3.6.3.21 | (k141_206_15 and k141_402_291) or (k141_507_115 and k141_507_116 and k141_507_117) | -
GLUabcpp: L-glutamate transport via ABC system (periplasm) | ATP [cytosol] + L-Glutamate [periplasm] + H2O [cytosol] => ADP [cytosol] + L-Glutamate [cytosol] + H+ [cytosol] + Phosphate [cytosol] | several | 3.6.3.21 | (k141_1085_88 and k141_1085_89 and k141_1085_90 and k141_1085_91) or (k141_402_288 and k141_402_289 and k141_402_290 and k141_402_291) | -
GLUABUTt7pp: 4-aminobutyrate/glutamate antiport (periplasm) | 4-Aminobutanoate [cytosol] + L-Glutamate [periplasm] <=> 4-Aminobutanoate [periplasm] + L-Glutamate [cytosol] | several | - | k141_220_17 | -
ABUTt2pp: 4-aminobutyrate transport in via proton symport (periplasm) | 4-Aminobutanoate [periplasm] + H+ [periplasm] => 4-Aminobutanoate [cytosol] + H+ [cytosol] | several | - | k141_1201_10 | -
GLUt2rpp: L-glutamate transport via proton symport, reversible (periplasm) | L-Glutamate [periplasm] + H+ [periplasm] => L-Glutamate [cytosol] + H+ [cytosol] | several | - | k141_1132_13 or k141_819_61 | -
GLUt4pp: Na+/glutamate symport (periplasm) | L-Glutamate [periplasm] + Sodium [periplasm] => L-Glutamate [cytosol] + Sodium [cytosol] | several | - | k141_1132_13 or k141_951_19 | -
GLYALDtpp: Glyceraldehyde facilitated diffusion (periplasm) | D-Glyceraldehyde [periplasm] <=> D-Glyceraldehyde [cytosol] | several | - | k141_876_79 | -
GLYC2Pabcpp: Sn-Glycerol 2-phosphate transport via ABC system (periplasm) | ATP [cytosol] + Glycerol 2-phosphate [periplasm] + H2O [cytosol] => ADP [cytosol] + Glycerol 2-phosphate [cytosol] + H+ [cytosol] + Phosphate [cytosol] | several | - | k141_756_31 and k141_756_32 and k141_756_33 and k141_756_34 | -
GLYC3Pabcpp: Sn-Glycerol 3-phosphate transport via ABC system (periplasm) | ATP [cytosol] + Glycerol 3-phosphate [periplasm] + H2O [cytosol] => ADP [cytosol] + Glycerol 3-phosphate [cytosol] + H+ [cytosol] + Phosphate [cytosol] | several | 3.6.3.20 | k141_756_31 and k141_756_32 and k141_756_33 and k141_756_34 | -
GLYC3Pt6pp: Glycerol-3-phosphate : phosphate antiporter (periplasm) | Glycerol 3-phosphate [periplasm] + Phosphate [cytosol] => Glycerol 3-phosphate [cytosol] + Phosphate [periplasm] | several | - | k141_101_12 | -
GLYCAt2rpp: D-glycerate transport via proton symport, reversible (periplasm) | (R)-Glycerate [periplasm] + H+ [periplasm] => (R)-Glycerate [cytosol] + H+ [cytosol] | several | - | k141_1201_131 or k141_402_159 | -
GLYCLTt2rpp: Glycolate transport via proton symport, reversible (periplasm) | Glycolate [periplasm] + H+ [periplasm] => Glycolate [cytosol] + H+ [cytosol] | several | - | k141_402_2 or k141_951_67 | -
GLYCLTt4pp: Glycolate transport via sodium symport (periplasm) | Glycolate [periplasm] + Sodium [periplasm] => Glycolate [cytosol] + Sodium [cytosol] | several | - | k141_819_71 | -
GLYCtpp: Glycerol transport via channel (periplasm) | Glycerol [cytosol] <=> Glycerol [periplasm] | several | - | k141_876_79 (can also be spontaneous) | -
GUAt2pp: Guanine transport in via proton symport (periplasm) | Guanine [periplasm] + H+ [periplasm] => Guanine [cytosol] + H+ [cytosol] | several | - | k141_605_57 or k141_605_6 or k141_637_51 or k141_951_18 | -
GUAtpp: Guanine transport via diffusion (periplasm) | Guanine [periplasm] <=> Guanine [cytosol] | several | - | k141_637_48 or k141_819_74 or k141_951_18 | -
H2Otpp: H2O transport via diffusion (periplasm) | H2O [periplasm] <=> H2O [cytosol] | several | - | k141_745_95 (can also be spontaneous) | -
H2tpp: Hydrogen transport diffusion (periplasm) | Hydrogen [periplasm] <=> Hydrogen [cytosol] | several | - | (k141_143_62 and k141_703_31) (can also be spontaneous) | -
HAT40tpp: S 3 Hydroxyacetylthio acid transport diffusion C40   periplasm | 3 Hydroxy 4 acetylthiobutanoic acid [periplasm] <=> 3 Hydroxy 4 acetylthiobutanoic acid [cytosol] | several | - | - | -
HCINNMt2rpp: 3-hydroxycinnamic acid transport via proton symport, reversible (periplasm) | 3-hydroxycinnamic acid [periplasm] + H+ [periplasm] => 3-hydroxycinnamic acid [cytosol] + H+ [cytosol] | several | - | k141_363_106 | -
HEXt2rpp: Hexanoate transport via proton symport, reversible (periplasm) | H+ [periplasm] + Hexanoate (n-C6:0) [periplasm] => H+ [cytosol] + Hexanoate (n-C6:0) [cytosol] | several | - | k141_768_89 | -
HG2tppi: Mercury  Hg2  transport via diffusion  periplasm to cytoplasm | Mercury charged 2 [periplasm] => Mercury charged 2 [cytosol] | several | - | - | -
HISabcpp: L-histidine transport via ABC system (periplasm) | ATP [cytosol] + H2O [cytosol] + L-Histidine [periplasm] => ADP [cytosol] + H+ [cytosol] + L-Histidine [cytosol] + Phosphate [cytosol] | several | 3.6.3.21 | (k141_363_79 and k141_756_27 and k141_756_28 and k141_756_29) or (k141_402_288 and k141_402_289 and k141_402_290 and k141_402_291) or (k141_703_54 and k141_703_55 and k141_703_56 and k141_703_57) | -
HISt2rpp: L-histidine reversible transport via proton symport (periplasm) | H+ [periplasm] + L-Histidine [periplasm] => H+ [cytosol] + L-Histidine [cytosol] | several | - | k141_238_29 or k141_756_10 | -
HOMt2pp: L-homoserineserine efflux via proton symport | H+ [periplasm] + L-Homoserine [cytosol] => H+ [cytosol] + L-Homoserine [periplasm] | several | - | k141_507_113 or k141_652_59 | -
HPPPNt2rpp: 3-(3-hydroxyphenyl)propionate transport via proton symport, reversible (periplasm) | 3-(3-hydroxy-phenyl)propionate [periplasm] + H+ [periplasm] => 3-(3-hydroxy-phenyl)propionate [cytosol] + H+ [cytosol] | several | - | k141_363_106 | -
HXANt2pp: Hypoxanthine transport in via proton symport (periplasm) | H+ [periplasm] + Hypoxanthine [periplasm] => H+ [cytosol] + Hypoxanthine [cytosol] | several | - | k141_605_57 or k141_605_6 | -
HYXNtpp: Hypoxanthine transport (periplasm) | Hypoxanthine [periplasm] <=> Hypoxanthine [cytosol] | several | - | k141_637_48 or k141_819_74 | -
ICITt_kt: Isocitrate transport in via proton symport | H+ [periplasm] + Isocitrate [periplasm] => H+ [cytosol] + Isocitrate [cytosol] | several | - | k141_206_69 | -
IDONt2rpp: L-idonate transport via proton symport, reversible (periplasm) | H+ [periplasm] + L-Idonate [periplasm] => H+ [cytosol] + L-Idonate [cytosol] | several | 3.6.3 | k141_756_74 | -
INDOLEt2pp: Indole transport via proton symport, irreversible (periplasm) | H+ [periplasm] + Indole [periplasm] => H+ [cytosol] + Indole [cytosol] | several | - | k141_745_74 or (k141_402_285 and k141_402_286) or (k141_402_285 and k141_402_70) or (k141_658_4 and k141_745_74) or (k141_402_285 and k141_402_286 and k141_402_70) | -
INDOLEt2rpp: Indole transport via proton symport, reversible (periplasm) | H+ [periplasm] + Indole [periplasm] => H+ [cytosol] + Indole [cytosol] | several | - | k141_402_191 | -
INOSTt4pp: Na+/myo-inositol symporter (periplasm) | Myo-Inositol [periplasm] + Sodium [periplasm] => Myo-Inositol [cytosol] + Sodium [cytosol] | several | - | k141_605_23 | -
ISETACabcpp: Isethionate transport via ABC system (periplasm) | ATP [cytosol] + H2O [cytosol] + Isethionic acid [periplasm] => ADP [cytosol] + H+ [cytosol] + Isethionic acid [cytosol] + Phosphate [cytosol] | several | - | k141_143_91 or k141_363_115 or (k141_143_91 and k141_143_94) or (k141_363_115 and k141_363_116) or (k141_143_91 and k141_143_93 and k141_143_94) or (k141_363_114 and k141_363_115 and k141_363_116) | -
LALADGLUtpp: L-alanyl-D-glutamate transport in via proton symport (periplasm) | L-alanine-D-glutamate [periplasm] + H+ [periplasm] => L-alanine-D-glutamate [cytosol] + H+ [cytosol] | several | - | k141_436_80 or k141_467_46 or k141_658_33 or k141_819_10 | -
LALALGLUtpp: L-alanyl-L-glutamate transport in via proton symport (periplasm) | L-alanine-L-glutamate [periplasm] + H+ [periplasm] => L-alanine-L-glutamate [cytosol] + H+ [cytosol] | several | - | k141_436_80 or k141_467_46 or k141_658_33 or k141_819_10 | -
LCYSTabcpp: L-cysteate transport via ABC system (periplasm) | L-Cysteate [periplasm] + ATP [cytosol] + H2O [cytosol] => L-Cysteate [cytosol] + ADP [cytosol] + H+ [cytosol] + Phosphate [cytosol] | several | - | k141_363_115 or (k141_363_115 and k141_363_116) | -
LIPOt2pp: Lipoate transport via proton symport (periplasm) | H+ [periplasm] + Lipoate [periplasm] => H+ [cytosol] + Lipoate [cytosol] | several | - | - | -
LYXt2pp: L-Lyxose transport via proton symport (periplasm) | H+ [periplasm] + L-Lyxose [periplasm] => H+ [cytosol] + L-Lyxose [cytosol] | several | - | k141_876_59 | -
L_LACt2rpp: L-lactate reversible transport via proton symport (periplasm) | H+ [periplasm] + L-Lactate [periplasm] => H+ [cytosol] + L-Lactate [cytosol] | several | - | k141_402_2 or k141_951_67 | -
MALDt2_2pp: D-Malate transport via proton symport (2 H) (periplasm) | 2 H+ [periplasm] + D-Malate [periplasm] => 2 H+ [cytosol] + D-Malate [cytosol] | several | - | k141_1029_12 | -
MALTHXabcpp: Maltohexaose transport via ABC system (periplasm) | ATP [cytosol] + H2O [cytosol] + Maltohexaose [periplasm] => ADP [cytosol] + H+ [cytosol] + Maltohexaose [cytosol] + Phosphate [cytosol] | several | - | k141_819_103 and k141_819_104 and k141_819_105 and k141_819_106 | -
MALTPTabcpp: Maltopentaose transport via ABC system (periplasm) | ATP [cytosol] + H2O [cytosol] + Maltopentaose [periplasm] => ADP [cytosol] + H+ [cytosol] + Maltopentaose [cytosol] + Phosphate [cytosol] | several | - | k141_819_103 and k141_819_104 and k141_819_105 and k141_819_106 | -
MALTTRabcpp: Maltotriose transport via ABC system (periplasm) | ATP [cytosol] + H2O [cytosol] + Maltotriose [periplasm] => ADP [cytosol] + H+ [cytosol] + Maltotriose [cytosol] + Phosphate [cytosol] | several | 3.6.3 | k141_819_103 and k141_819_104 and k141_819_105 and k141_819_106 | -
MALTTTRabcpp: Maltotetraose transport via ABC system (periplasm) | ATP [cytosol] + H2O [cytosol] + Maltotetraose [periplasm] => ADP [cytosol] + H+ [cytosol] + Maltotetraose [cytosol] + Phosphate [cytosol] | several | 3.6.3 | k141_819_103 and k141_819_104 and k141_819_105 and k141_819_106 | -
MALTabcpp: Maltose transport via ABC system (periplasm) | ATP [cytosol] + H2O [cytosol] + Maltose [periplasm] => ADP [cytosol] + H+ [cytosol] + Maltose [cytosol] + Phosphate [cytosol] | several | 3.6.3.19 | k141_819_103 and k141_819_104 and k141_819_105 and k141_819_106 | -
MALt2_2pp: Malate transport via proton symport (2 H) (periplasm) | 2 H+ [periplasm] + L-Malate [periplasm] => 2 H+ [cytosol] + L-Malate [cytosol] | several | - | k141_1029_12 | -
MALt2_3pp: Malate transport via proton symport (3 H) (periplasm) | 3 H+ [periplasm] + L-Malate [periplasm] => 3 H+ [cytosol] + L-Malate [cytosol] | several | - | k141_1074_243 or k141_1310_5 or k141_819_19 | -
MAN6Pt6_2pp: Mannose-6-phosphate transport via phosphate antiport (periplasm) | D-Mannose 6-phosphate [periplasm] + 2 Phosphate [cytosol] => D-Mannose 6-phosphate [cytosol] + 2 Phosphate [periplasm] | several | - | k141_605_8 | -
MEOHtrpp: Methanol reversible transport via diffusion (periplasm) | Methanol [periplasm] <=> Methanol [cytosol] | several | - | none (spontaneous) | -
METDabcpp: D-methionine transport via ABC system (periplasm) | ATP [cytosol] + H2O [cytosol] + D-Methionine [periplasm] => ADP [cytosol] + H+ [cytosol] + D-Methionine [cytosol] + Phosphate [cytosol] | several | - | (k141_782_59 and k141_782_60) or (k141_782_58 and k141_782_59 and k141_782_60) | -
METGLCURt2pp: 1-O-methyl-Beta-D-glucuronate transport via proton symport (periplasm) | H+ [periplasm] + 1-O-methyl-Beta-D-glucuronate [periplasm] => H+ [cytosol] + 1-O-methyl-Beta-D-glucuronate [cytosol] | several | - | k141_436_99 | -
METSOX1abcpp: L-methionine S-oxide transport via ABC system (periplasm) | ATP [cytosol] + H2O [cytosol] + L-Methionine Sulfoxide [periplasm] => ADP [cytosol] + H+ [cytosol] + L-Methionine Sulfoxide [cytosol] + Phosphate [cytosol] | several | - | - | -
METSOX2abcpp: L-methionine R-oxide transport via ABC system (periplasm) | ATP [cytosol] + H2O [cytosol] + L-methionine-R-sulfoxide [periplasm] => ADP [cytosol] + H+ [cytosol] + L-methionine-R-sulfoxide [cytosol] + Phosphate [cytosol] | several | - | - | -
MGt2pp: Magnesium transport in via proton symport (periplasm) | H+ [periplasm] + Magnesium [periplasm] => H+ [cytosol] + Magnesium [cytosol] | several | - | k141_1347_5 or k141_652_48 | -
MMETt2pp: S-methylmethionine permease (periplasm) | H+ [periplasm] + S-Methyl-L-methionine [periplasm] => H+ [cytosol] + S-Methyl-L-methionine [cytosol] | several | - | k141_768_23 | -
MSO3abcpp: Methanesulfonate transport via ABC system (periplasm) | ATP [cytosol] + H2O [cytosol] + Methanesulfonate [periplasm] => ADP [cytosol] + H+ [cytosol] + Methanesulfonate [cytosol] + Phosphate [cytosol] | several | - | k141_143_91 or k141_363_115 or (k141_143_91 and k141_143_94) or (k141_363_115 and k141_363_116) or (k141_143_91 and k141_143_93 and k141_143_94) or (k141_363_114 and k141_363_115 and k141_363_116) | -
M_XYLtpp: Passive diffusion | M-Xylene [periplasm] <=> M-Xylene [cytosol] | several | - | - | -
N2trpp: Nitrogen exchange, diffusion (periplasm) | Nitrogen [periplasm] <=> Nitrogen [cytosol] | several | - | - | -
NACt1pp: Nicotinic acid transport via proton symport  periplasm | H+ [periplasm] + Nicotinate [periplasm] => H+ [cytosol] + Nicotinate [cytosol] | several | - | k141_1074_71 | -
NH4t3pp: Ammonia transport out via proton antiport | H+ [periplasm] + Ammonium [cytosol] => H+ [cytosol] + Ammonium [periplasm] | several | - | k141_155_87 | -
NMNPtpp: NMN permease (periplasm) | NMN [periplasm] => NMN [cytosol] | several | - | k141_218_4 | -
NO3abcpp: Nitrate transport via ABC system (periplasm) | ATP [cytosol] + H2O [cytosol] + Nitrate [periplasm] => ADP [cytosol] + H+ [cytosol] + Nitrate [cytosol] + Phosphate [cytosol] | several | 3.6.3.26 | k141_143_94 or (k141_143_93 and k141_363_115) or (k141_363_115 and k141_363_116) | -
NO3t2pp: Nitrate transport in via proton symport (periplasm) | H+ [periplasm] + Nitrate [periplasm] => H+ [cytosol] + Nitrate [cytosol] | several | - | k141_104_14 | -
OAAt2_2pp: Oxaloacetate transport via proton symport 2 H  periplasm | 2 H+ [periplasm] + Oxaloacetate [periplasm] => 2 H+ [cytosol] + Oxaloacetate [cytosol] | several | - | k141_1029_12 | -
OROTt2_2pp: Orotate transport via proton symport (2 H) (periplasm) | 2 H+ [periplasm] + Orotate [periplasm] => 2 H+ [cytosol] + Orotate [cytosol] | several | - | k141_1029_12 | -
PA120abcpp: Phosphatidate transport via ABC system (n-C12:0, periplasm) | ATP [cytosol] + H2O [cytosol] + 1,2-didodecanoyl-sn-glycerol 3-phosphate [cytosol] => ADP [cytosol] + H+ [cytosol] + 1,2-didodecanoyl-sn-glycerol 3-phosphate [periplasm] + Phosphate [cytosol] | several | - | k141_745_131 | -
PA140abcpp: Phosphatidate transport via ABC system (n-C14:0, periplasm) | ATP [cytosol] + H2O [cytosol] + 1,2-ditetradecanoyl-sn-glycerol 3-phosphate [cytosol] => ADP [cytosol] + H+ [cytosol] + 1,2-ditetradecanoyl-sn-glycerol 3-phosphate [periplasm] + Phosphate [cytosol] | several | - | k141_745_131 | -
PA141abcpp: Phosphatidate transport via ABC system (n-C14:1, periplasm) | ATP [cytosol] + H2O [cytosol] + 1,2-ditetradec-7-enoyl-sn-glycerol 3-phosphate [cytosol] => ADP [cytosol] + H+ [cytosol] + 1,2-ditetradec-7-enoyl-sn-glycerol 3-phosphate [periplasm] + Phosphate [cytosol] | several | - | k141_745_131 | -
PA160abcpp: Phosphatidate transport via ABC system (n-C16:0, periplasm) | ATP [cytosol] + H2O [cytosol] + 1,2-dihexadecanoyl-sn-glycerol 3-phosphate [cytosol] => ADP [cytosol] + H+ [cytosol] + 1,2-dihexadecanoyl-sn-glycerol 3-phosphate [periplasm] + Phosphate [cytosol] | several | - | k141_745_131 | -
PA161abcpp: Phosphatidate transport via ABC system (n-C16:1, periplasm) | ATP [cytosol] + H2O [cytosol] + 1,2-dihexadec-9-enoyl-sn-glycerol 3-phosphate [cytosol] => ADP [cytosol] + H+ [cytosol] + 1,2-dihexadec-9-enoyl-sn-glycerol 3-phosphate [periplasm] + Phosphate [cytosol] | several | - | k141_745_131 | -
PA180abcpp: Phosphatidate transport via ABC system (n-C18:0, periplasm) | ATP [cytosol] + H2O [cytosol] + 1,2-dioctadecanoyl-sn-glycerol 3-phosphate [cytosol] => ADP [cytosol] + H+ [cytosol] + 1,2-dioctadecanoyl-sn-glycerol 3-phosphate [periplasm] + Phosphate [cytosol] | several | - | k141_745_131 | -
PA181abcpp: Phosphatidate transport via ABC system (n-C18:1, periplasm) | ATP [cytosol] + H2O [cytosol] + 1,2-dioctadec-11-enoyl-sn-glycerol 3-phosphate [cytosol] => ADP [cytosol] + H+ [cytosol] + 1,2-dioctadec-11-enoyl-sn-glycerol 3-phosphate [periplasm] + Phosphate [cytosol] | several | - | k141_745_131 | -
PACt3: Phenylacetic acid transport via sodium symport MSF | Sodium [periplasm] + Phenylacetic acid [periplasm] <=> Sodium [cytosol] + Phenylacetic acid [cytosol] | several | - | k141_819_71 | -
PE120abcpp: Phosphatidylethanolamine transport via ABC system (n-C12:0, periplasm) | ATP [cytosol] + H2O [cytosol] + Phosphatidylethanolamine (didodecanoyl, n-C12:0) [cytosol] => ADP [cytosol] + H+ [cytosol] + Phosphatidylethanolamine (didodecanoyl, n-C12:0) [periplasm] + Phosphate [cytosol] | several | - | k141_745_131 | -
PE140abcpp: Phosphatidylethanolamine transport via ABC system (n-C14:0, periplasm) | ATP [cytosol] + H2O [cytosol] + Phosphatidylethanolamine (ditetradecanoyl, n-C14:0) [cytosol] => ADP [cytosol] + H+ [cytosol] + Phosphatidylethanolamine (ditetradecanoyl, n-C14:0) [periplasm] + Phosphate [cytosol] | several | - | k141_745_131 | -
PE141abcpp: Phosphatidylethanolamine transport via ABC system (n-C14:1, periplasm) | ATP [cytosol] + H2O [cytosol] + Phosphatidylethanolamine (ditetradec-7-enoyl, n-C14:1) [cytosol] => ADP [cytosol] + H+ [cytosol] + Phosphatidylethanolamine (ditetradec-7-enoyl, n-C14:1) [periplasm] + Phosphate [cytosol] | several | - | k141_745_131 | -
PE160abcpp: Phosphatidylethanolamine transport via ABC system (n-C16:0, periplasm) | ATP [cytosol] + H2O [cytosol] + Phosphatidylethanolamine (dihexadecanoyl, n-C16:0) [cytosol] => ADP [cytosol] + H+ [cytosol] + Phosphatidylethanolamine (dihexadecanoyl, n-C16:0) [periplasm] + Phosphate [cytosol] | several | - | k141_745_131 | -
PE161abcpp: Phosphatidylethanolamine transport via ABC system (n-C16:1, periplasm) | ATP [cytosol] + H2O [cytosol] + Phosphatidylethanolamine (dihexadec-9enoyl, n-C16:1) [cytosol] => ADP [cytosol] + H+ [cytosol] + Phosphatidylethanolamine (dihexadec-9enoyl, n-C16:1) [periplasm] + Phosphate [cytosol] | several | - | k141_745_131 | -
PE180abcpp: Phosphatidylethanolamine transport via ABC system (n-C18:0, periplasm) | ATP [cytosol] + H2O [cytosol] + Phosphatidylethanolamine (dioctadecanoyl, n-C18:0) [cytosol] => ADP [cytosol] + H+ [cytosol] + Phosphatidylethanolamine (dioctadecanoyl, n-C18:0) [periplasm] + Phosphate [cytosol] | several | - | k141_745_131 | -
PE181abcpp: Phosphatidylethanolamine transport via ABC system (n-C18:1, periplasm) | ATP [cytosol] + H2O [cytosol] + Phosphatidylethanolamine (dioctadec-11-enoyl, n-C18:1) [cytosol] => ADP [cytosol] + H+ [cytosol] + Phosphatidylethanolamine (dioctadec-11-enoyl, n-C18:1) [periplasm] + Phosphate [cytosol] | several | - | k141_745_131 | -
PEPt6pp: Phosphoenolpyruvate phosphate antiporter periplasm | Phosphoenolpyruvate [periplasm] + Phosphate [cytosol] => Phosphoenolpyruvate [cytosol] + Phosphate [periplasm] | several | - | k141_101_12 | -
ACGAptspp: N-Acetyl-D-glucosamine transport via PEP:Pyr PTS  (periplasm) | N-Acetyl-D-glucosamine [periplasm] + Phosphoenolpyruvate [cytosol] => N-Acetyl-D-glucosamine 6-phosphate [cytosol] + Pyruvate [cytosol] | several | - | (k141_1085_104 and k141_720_13) or (k141_1085_104 and k141_720_13 and k141_720_14) or (k141_1202_55 and k141_720_13 and k141_720_15) or (k141_1202_55 and k141_720_13 and k141_720_14 and k141_720_15) | -
ACMANAptspp: N-acetyl-D-mannosamine transport via PTS  (periplasm) | N-Acetyl-D-mannosamine [periplasm] + Phosphoenolpyruvate [cytosol] => N-Acetyl-D-mannosamine 6-phosphate [cytosol] + Pyruvate [cytosol] | several | - | (k141_1136_81 and k141_1136_82 and k141_1136_83 and k141_720_13) or (k141_1136_81 and k141_1136_82 and k141_1136_83 and k141_720_13 and k141_720_14) | -
ACMUMptspp: N-acetylmuramate transport via PEP:Pyr PTS (periplasm) | N-Acetylmuramate [periplasm] + Phosphoenolpyruvate [cytosol] => N-acetylmuramate 6-phosphate [cytosol] + Pyruvate [cytosol] | several | - | (k141_720_13 and k141_720_14 and k141_720_15) or (k141_720_13 and k141_720_14 and k141_720_15 and k141_720_26) | -
ARBTptspp: Arbutin transport via PEP:Pyr PTS (periplasm) | Arbutin [periplasm] + Phosphoenolpyruvate [cytosol] => Arbutin 6-phosphate [cytosol] + Pyruvate [cytosol] | several | - | (k141_1201_56 and k141_720_13 and k141_720_14) or (k141_1201_57 and k141_720_13 and k141_720_14) | -
ASCBptspp: L-ascorbate transport via PEP:Pyr PTS (periplasm) | L-Ascorbate [periplasm] + Phosphoenolpyruvate [cytosol] => L-ascorbate-6-phosphate [cytosol] + Pyruvate [cytosol] | several | - | (k141_1074_190 and k141_1074_191 and k141_720_13 and k141_720_14) or (k141_1074_190 and k141_1074_191 and k141_1074_192 and k141_720_13 and k141_720_14) | -
CELBpts: Cellobiose transport via PEPPyr PTS | Cellobiose [extracellular space] + Phosphoenolpyruvate [cytosol] => 6-Phospho-beta-D-glucosyl-(1,4)-D-glucose [cytosol] + Pyruvate [cytosol] | several | - | k141_720_14 or (k141_1136_161 and k141_720_14) or (k141_1136_160 and k141_1136_162 and k141_720_14) or (k141_1201_56 and k141_720_13 and k141_720_14) or (k141_1136_160 and k141_1136_161 and k141_1136_162 and k141_720_14) or (k141_1136_160 and k141_1136_161 and k141_436_151 and k141_720_14) or (k141_1136_161 and k141_1136_162 and k141_436_149 and k141_720_14) or (k141_1136_160 and k141_1136_161 and k141_1136_162 and k141_720_13 and k141_720_14) | -
CHTBSptspp: Chitobiose transport via PEP:Pyr PTS (periplasm) | N,N'-diacetylchitobiose [periplasm] + Phosphoenolpyruvate [cytosol] => Diacetylchitobiose-6-phosphate [cytosol] + Pyruvate [cytosol] | several | - | k141_720_14 or (k141_1136_160 and k141_1136_161 and k141_1136_162 and k141_720_13 and k141_720_14) | -
FRUpts2pp: Fructose transport via PEP:Pyr PTS (f6p generating) (periplasm) | D-Fructose [periplasm] + Phosphoenolpyruvate [cytosol] => D-Fructose 6-phosphate [cytosol] + Pyruvate [cytosol] | several | - | (k141_1136_81 and k141_1136_82 and k141_1136_83 and k141_720_13) or (k141_1136_81 and k141_1136_82 and k141_1136_83 and k141_720_13 and k141_720_14) | -
FRUptspp: D-fructose transport via PEP:Pyr PTS (periplasm) | D-Fructose [periplasm] + Phosphoenolpyruvate [cytosol] => D-Fructose 1-phosphate [cytosol] + Pyruvate [cytosol] | several | - | (k141_720_14 and k141_768_34) or (k141_720_13 and k141_768_34 and k141_768_36) or (k141_720_13 and k141_720_14 and k141_768_34 and k141_768_36) | -
GALTptspp: Galactitol transport via PEP:Pyr PTS (periplasm) | Galactitol [periplasm] + Phosphoenolpyruvate [cytosol] => Galactitol 1-phosphate [cytosol] + Pyruvate [cytosol] | several | - | (k141_720_13 and k141_720_14 and k141_778_28 and k141_778_29) or (k141_720_13 and k141_720_14 and k141_778_27 and k141_778_28 and k141_778_29) | -
GAMptspp: D-glucosamine transport via PEP:Pyr PTS (periplasm) | D-Glucosamine [periplasm] + Phosphoenolpyruvate [cytosol] => D-Glucosamine 6-phosphate [cytosol] + Pyruvate [cytosol] | several | - | (k141_1136_81 and k141_1136_82 and k141_1136_83 and k141_720_13) or (k141_1136_81 and k141_1136_82 and k141_1136_83 and k141_720_13 and k141_720_14) | -
GLCptspp: D-glucose transport via PEP:Pyr PTS (periplasm) | D-Glucose [periplasm] + Phosphoenolpyruvate [cytosol] => D-Glucose 6-phosphate [cytosol] + Pyruvate [cytosol] | several | - | (k141_720_13 and k141_720_15) or (k141_1202_55 and k141_720_13 and k141_720_15) or (k141_720_13 and k141_720_14 and k141_720_15) or (k141_1136_81 and k141_1136_82 and k141_1136_83 and k141_720_13) or (k141_1202_55 and k141_720_13 and k141_720_14 and k141_720_15) or (k141_436_94 and k141_720_13 and k141_720_14 and k141_720_15) or (k141_1136_81 and k141_1136_82 and k141_1136_83 and k141_720_13 and k141_720_14) | -
MALTptspp: Maltose transport via PEP:Pyr PTS (periplasm) | Maltose [periplasm] + Phosphoenolpyruvate [cytosol] => Maltose 6'-phosphate [cytosol] + Pyruvate [cytosol] | several | - | (k141_720_13 and k141_720_15) or (k141_720_13 and k141_720_14 and k141_720_15) or (k141_436_94 and k141_720_13 and k141_720_14 and k141_720_15) | -
MANGLYCptspp: 2-O-alpha-mannosyl-D-glycerate transport via PEP:Pyr PTS (periplasm) | 2(alpha-D-Mannosyl)-D-glycerate [periplasm] + Phosphoenolpyruvate [cytosol] => 2(alpha-D-Mannosyl-6-phosphate)-D-glycerate [cytosol] + Pyruvate [cytosol] | several | - | k141_720_13 and k141_720_14 and k141_768_34 | -
MANptspp: D-mannose transport via PEP:Pyr PTS (periplasm) | D-Mannose [periplasm] + Phosphoenolpyruvate [cytosol] => D-Mannose 6-phosphate [cytosol] + Pyruvate [cytosol] | several | - | (k141_1136_81 and k141_1136_82 and k141_1136_83 and k141_720_13) or (k141_1136_81 and k141_1136_82 and k141_1136_83 and k141_720_13 and k141_720_14) | -
MNLptspp: Mannitol transport via PEP:Pyr PTS (periplasm) | D-Mannitol [periplasm] + Phosphoenolpyruvate [cytosol] => D-Mannitol 1-phosphate [cytosol] + Pyruvate [cytosol] | several | - | (k141_720_13 and k141_951_74) or (k141_720_13 and k141_720_14 and k141_951_74) or (k141_637_94 and k141_637_95 and k141_720_13 and k141_720_14) or (k141_1201_43 and k141_1201_44 and k141_1201_45 and k141_720_13 and k141_720_14) | -
SBTptspp: D-sorbitol transport via PEP:Pyr PTS (periplasm) | Phosphoenolpyruvate [cytosol] + D-Sorbitol [periplasm] => Pyruvate [cytosol] + D-Sorbitol 6-phosphate [cytosol] | several | - | k141_1201_43 and k141_1201_44 and k141_1201_45 and k141_720_13 and k141_720_14 | -
SUCptspp: Sucrose transport via PEP:Pyr  (periplasm) | Phosphoenolpyruvate [cytosol] + Sucrose [periplasm] => Pyruvate [cytosol] + Sucrose 6-phosphate [cytosol] | several | - | k141_1074_145 or (k141_720_13 and k141_720_14 and k141_720_15) or (k141_720_13 and k141_720_14 and k141_720_15 and k141_720_26) | -
TAGptspp: D Tagatose transport via PEPPyr PTS periplasm | Phosphoenolpyruvate [cytosol] + D-Tagatose [periplasm] => Pyruvate [cytosol] + D-Tagatose-1-phosphate [cytosol] | several | - | k141_720_14 and k141_768_34 and k141_768_36 | -
TREptspp: Trehalose transport via PEP:Pyr PTS (periplasm) | Phosphoenolpyruvate [cytosol] + Trehalose [periplasm] => Pyruvate [cytosol] + Alpha,alpha'-Trehalose 6-phosphate [cytosol] | several | 2.7.1.69 | k141_605_26 or (k141_1074_145 and k141_720_13 and k141_720_15) or (k141_720_13 and k141_720_14 and k141_720_15) or (k141_1074_145 and k141_720_13 and k141_720_14 and k141_720_15) | -
PG120abcpp: Phosphatidylglycerol transport via ABC system (n-C12:0, periplasm) | ATP [cytosol] + H2O [cytosol] + Phosphatidylglycerol (didodecanoyl, n-C12:0) [cytosol] => ADP [cytosol] + H+ [cytosol] + Phosphatidylglycerol (didodecanoyl, n-C12:0) [periplasm] + Phosphate [cytosol] | several | - | k141_745_131 | -
PG140abcpp: Phosphatidylglycerol transport via ABC system (n-C14:0, periplasm) | ATP [cytosol] + H2O [cytosol] + Phosphatidylglycerol (ditetradecanoyl, n-C14:0) [cytosol] => ADP [cytosol] + H+ [cytosol] + Phosphatidylglycerol (ditetradecanoyl, n-C14:0) [periplasm] + Phosphate [cytosol] | several | - | k141_745_131 | -
PG141abcpp: Phosphatidylglycerol transport via ABC system (n-C14:1, periplasm) | ATP [cytosol] + H2O [cytosol] + Phosphatidylglycerol (ditetradec-7-enoyl, n-C14:1) [cytosol] => ADP [cytosol] + H+ [cytosol] + Phosphatidylglycerol (ditetradec-7-enoyl, n-C14:1) [periplasm] + Phosphate [cytosol] | several | - | k141_745_131 | -
PG160abcpp: Phosphatidylglycerol transport via ABC system (n-C16:0, periplasm) | ATP [cytosol] + H2O [cytosol] + Phosphatidylglycerol (dihexadecanoyl, n-C16:0) [cytosol] => ADP [cytosol] + H+ [cytosol] + Phosphatidylglycerol (dihexadecanoyl, n-C16:0) [periplasm] + Phosphate [cytosol] | several | - | k141_745_131 | -
PG161abcpp: Phosphatidylglycerol transport via ABC system (n-C16:1, periplasm) | ATP [cytosol] + H2O [cytosol] + Phosphatidylglycerol (dihexadec-9-enoyl, n-C16:1) [cytosol] => ADP [cytosol] + H+ [cytosol] + Phosphatidylglycerol (dihexadec-9-enoyl, n-C16:1) [periplasm] + Phosphate [cytosol] | several | - | k141_745_131 | -
PG180abcpp: Phosphatidylglycerol transport via ABC system (n-C18:0, periplasm) | ATP [cytosol] + H2O [cytosol] + Phosphatidylglycerol (dioctadecanoyl, n-C18:0) [cytosol] => ADP [cytosol] + H+ [cytosol] + Phosphatidylglycerol (dioctadecanoyl, n-C18:0) [periplasm] + Phosphate [cytosol] | several | - | k141_745_131 | -
PG181abcpp: Phosphatidylglycerol transport via ABC system (n-C18:1, periplasm) | ATP [cytosol] + H2O [cytosol] + Phosphatidylglycerol (dioctadec-11-enoyl, n-C18:1) [cytosol] => ADP [cytosol] + H+ [cytosol] + Phosphatidylglycerol (dioctadec-11-enoyl, n-C18:1) [periplasm] + Phosphate [cytosol] | several | - | k141_745_131 | -
PGP120abcpp: Phosphatidylglycerophosphate transport via ABC system (n-C12:0, periplasm) | ATP [cytosol] + H2O [cytosol] + Phosphatidylglycerophosphate (didodecanoyl, n-C12:0) [cytosol] => ADP [cytosol] + H+ [cytosol] + Phosphatidylglycerophosphate (didodecanoyl, n-C12:0) [periplasm] + Phosphate [cytosol] | several | - | k141_745_131 | -
PGP140abcpp: Phosphatidylglycerophosphate transport via ABC system (n-C14:0, periplasm) | ATP [cytosol] + H2O [cytosol] + Phosphatidylglycerophosphate (ditetradecanoyl, n-C14:0) [cytosol] => ADP [cytosol] + H+ [cytosol] + Phosphatidylglycerophosphate (ditetradecanoyl, n-C14:0) [periplasm] + Phosphate [cytosol] | several | - | k141_745_131 | -
PGP141abcpp: Phosphatidylglycerophosphate transport via ABC system (n-C14:1, periplasm) | ATP [cytosol] + H2O [cytosol] + Phosphatidylglycerophosphate (ditetradec-7-enoyl, n-C14:1) [cytosol] => ADP [cytosol] + H+ [cytosol] + Phosphatidylglycerophosphate (ditetradec-7-enoyl, n-C14:1) [periplasm] + Phosphate [cytosol] | several | - | k141_745_131 | -
PGP160abcpp: Phosphatidylglycerophosphate transport via ABC system (n-C16:0, periplasm) | ATP [cytosol] + H2O [cytosol] + Phosphatidylglycerophosphate (dihexadecanoyl, n-C16:0) [cytosol] => ADP [cytosol] + H+ [cytosol] + Phosphatidylglycerophosphate (dihexadecanoyl, n-C16:0) [periplasm] + Phosphate [cytosol] | several | - | k141_745_131 | -
PGP161abcpp: Phosphatidylglycerophosphate transport via ABC system (n-C16:1, periplasm) | ATP [cytosol] + H2O [cytosol] + Phosphatidylglycerophosphate (dihexadec-9-enoyl, n-C16:1) [cytosol] => ADP [cytosol] + H+ [cytosol] + Phosphatidylglycerophosphate (dihexadec-9-enoyl, n-C16:1) [periplasm] + Phosphate [cytosol] | several | - | k141_745_131 | -
PGP180abcpp: Phosphatidylglycerophosphate transport via ABC system (n-C18:0, periplasm) | ATP [cytosol] + H2O [cytosol] + Phosphatidylglycerophosphate (dioctadecanoyl, n-C18:0) [cytosol] => ADP [cytosol] + H+ [cytosol] + Phosphatidylglycerophosphate (dioctadecanoyl, n-C18:0) [periplasm] + Phosphate [cytosol] | several | - | k141_745_131 | -
PGP181abcpp: Phosphatidylglycerophosphate transport via ABC system (n-C18:1, periplasm) | ATP [cytosol] + H2O [cytosol] + Phosphatidylglycerophosphate (dioctadec-11-enoyl, n-C18:1) [cytosol] => ADP [cytosol] + H+ [cytosol] + Phosphatidylglycerophosphate (dioctadec-11-enoyl, n-C18:1) [periplasm] + Phosphate [cytosol] | several | - | k141_745_131 | -